One subsystem of Escherichia coli str. K-12 substr. MG1655 (macsbio/efmviz), a genome-scale metabolic model of Escherichia coli: 27 reactions and 24 genes.

1. Phospho-L-tyrosine phosphatase (periplasmic)
   Phosphotyrosine => L-Tyrosine  (periplasm)
   Genes: aphA

2. Acetyl-CoA:anthranilate acetyltransferase
   Acetyl-CoA + Anthranilate => N-Acetylanthranilate  (cytosol)
   Genes: nhoA

3. Anthranilate phosphoribosyltransferase, EC 2.4.2.18
   Anthranilate + 5-Phospho-alpha-D-ribose 1-diphosphate => N-(5-Phospho-D-ribosyl)anthranilate  (cytosol)
   Genes: trpD

4. Phosphoribosylanthranilate isomerase (irreversible), EC 5.3.1.24
   N-(5-Phospho-D-ribosyl)anthranilate => 1-(2-Carboxyphenylamino)-1-deoxy-D-ribulose 5-phosphate  (cytosol)
   Genes: trpC

5. Indole-3-glycerol-phosphate synthase, EC 4.1.1.48
   1-(2-Carboxyphenylamino)-1-deoxy-D-ribulose 5-phosphate => C'-(3-Indolyl)-glycerol 3-phosphate  (cytosol)
   Genes: trpC

6. Tryptophan synthase (indoleglycerol phosphate), EC 4.2.1.20
   C'-(3-Indolyl)-glycerol 3-phosphate + L-Serine => Glyceraldehyde 3-phosphate + L-Tryptophan  (cytosol)
   Genes: trpA and trpB

7. Tryptophanase (L-tryptophan), EC 4.1.99.1
   L-Tryptophan => Indole + Pyruvate  (cytosol)
   Genes: tnaA

8. Tryptophan synthase (indole), EC 4.2.1.122, 4.2.1.20
   Indole + L-Serine => L-Tryptophan  (cytosol)
   Genes: trpA and trpB

9. Tryptophanase (L-tryptophan), EC 4.1.99.1
   Indole + Pyruvate => L-Tryptophan  (cytosol)
   Genes: tnaA

10. Tryptophan synthase (indoleglycerol phosphate), EC 4.1.2.8, 4.2.1.20
   C'-(3-Indolyl)-glycerol 3-phosphate => Glyceraldehyde 3-phosphate + Indole  (cytosol)
   Genes: trpA and trpB

11. Anthranilate synthase, EC 4.1.3.27
   Chorismate + L-Glutamine => Anthranilate + L-Glutamate + Pyruvate  (cytosol)
   Genes: trpD and trpE

12. Phenylalanine transaminase, EC 2.6.1.1, 2.6.1.42, 2.6.1.5, 2.6.1.57, 2.6.1.58, 2.6.1.9
   L-Glutamate + Phenylpyruvate => 2-Oxoglutarate + L-Phenylalanine  (cytosol)
   Genes: tyrB or ilvE or aspC

13. Phenylalanine transaminase, EC 2.6.1.1, 2.6.1.42, 2.6.1.5, 2.6.1.57, 2.6.1.58, 2.6.1.9
   2-Oxoglutarate + L-Phenylalanine => L-Glutamate + Phenylpyruvate  (cytosol)
   Genes: tyrB or ilvE or aspC

14. Tyrosine transaminase, EC 2.6.1.1, 2.6.1.5, 2.6.1.57, 2.6.1.9
   3-(4-Hydroxyphenyl)pyruvate + L-Glutamate => 2-Oxoglutarate + L-Tyrosine  (cytosol)
   Genes: aspC or tyrB

15. Tyrosine transaminase, EC 2.6.1.1, 2.6.1.5, 2.6.1.57, 2.6.1.9
   2-Oxoglutarate + L-Tyrosine => 3-(4-Hydroxyphenyl)pyruvate + L-Glutamate  (cytosol)
   Genes: aspC or tyrB

16. Chorismate mutase, EC 5.4.99.5
   Chorismate => Prephenate  (cytosol)
   Genes: tyrA or pheA

17. Prephenate dehydrogenase, EC 1.3.1.12
   Prephenate => 3-(4-Hydroxyphenyl)pyruvate  (cytosol)
   Genes: tyrA

18. Prephenate dehydratase, EC 4.2.1.51, 4.2.1.91
   Prephenate => Phenylpyruvate  (cytosol)
   Genes: pheA

19. Chorismate synthase, EC 4.2.3.5
   5-O-(1-Carboxyvinyl)-3-phosphoshikimate => Chorismate  (cytosol)
   Genes: aroC

20. 3-deoxy-D-arabino-heptulosonate 7-phosphate synthetase, EC 2.5.1.54
   D-Erythrose 4-phosphate + Phosphoenolpyruvate => 2-Dehydro-3-deoxy-D-arabino-heptonate 7-phosphate  (cytosol)
   Genes: aroF or aroG or aroH

21. 3-dehydroquinate synthase, EC 4.2.3.4
   2-Dehydro-3-deoxy-D-arabino-heptonate 7-phosphate => 3-Dehydroquinate  (cytosol)
   Genes: aroB

22. 3-dehydroquinate dehydratase, irreversible, EC 4.2.1.10
   3-Dehydroquinate => 3-Dehydroshikimate  (cytosol)
   Genes: aroD

23. Shikimate dehydrogenase, EC 1.1.1.25, 1.1.1.282
   3-Dehydroshikimate => Shikimate  (cytosol)
   Genes: ydiB or aroE

24. Shikimate kinase, EC 2.7.1.71
   Shikimate => Shikimate 5-phosphate  (cytosol)
   Genes: aroL or aroK

25. 3-phosphoshikimate 1-carboxyvinyltransferase, EC 2.5.1.19
   Phosphoenolpyruvate + Shikimate 5-phosphate => 5-O-(1-Carboxyvinyl)-3-phosphoshikimate  (cytosol)
   Genes: aroA

26. 3-phosphoshikimate 1-carboxyvinyltransferase, EC 2.5.1.19
   5-O-(1-Carboxyvinyl)-3-phosphoshikimate => Phosphoenolpyruvate + Shikimate 5-phosphate  (cytosol)
   Genes: aroA

27. Shikimate dehydrogenase, EC 1.1.1.25, 1.1.1.282
   Shikimate => 3-Dehydroshikimate  (cytosol)
   Genes: ydiB or aroE

Genes: nhoA, trpD, trpE, tyrA, pheA, aroC, aroF, aroG, aroH, aroB, aroD, trpC, tyrB, ilvE, aspC, aroA, ydiB, aroE, aroL, aroK, tnaA, trpA, trpB, aphA

Subsystem: Tyrosine, Tryptophan, and Phenylalanine Metabolism